One subsystem of AGORA2 Helicobacter pylori GAM244Ai, a genome-scale metabolic model of Helicobacter pylori GAM244Ai, version 2.01: 12 reactions and 11 genes.
Reactions are grouped by the subsystem they have in other AGORA2 strains.

1. 3,4-Dihydroxy-2-butanone-4-phosphate synthase, EC 4.1.99.12
   D-ribulose 5-phosphate(2-) → 3,4-dihydroxy-2-butanone 4-phosphate + Formate + H+  (cytoplasm)
   Genes: 1159035.3.134_6.peg

2. riboflavin synthase, EC 2.5.1.9
   4-(1-D-Ribitylamino)-5-aminouracil + 3,4-dihydroxy-2-butanone 4-phosphate → 6,7-Dimethyl-8-(1-D-ribityl)lumazine + 2 H2O + phosphate  (cytoplasm)
   Genes: 1159035.3.309_8.peg

3. riboflavin synthase, EC 2.5.1.9
   2 6,7-Dimethyl-8-(1-D-ribityl)lumazine → 4-(1-D-Ribitylamino)-5-aminouracil + Riboflavin  (cytoplasm)
   Genes: 1159035.3.292_10.peg

4. Riboflavin Kinase, EC 2.7.1.26
   ATP + Riboflavin → ADP + FMN + H+  (cytoplasm)
   Genes: 1159035.3.404_17_19.peg

5. FMN Adenylyltransferase, EC 2.7.7.2
   ATP + FMN + H+ → FAD + Diphosphate  (cytoplasm)
   Genes: 1159035.3.404_17_19.peg

6. diaminohydroxyphosphoribosylaminopryrimidine deaminase (25drapp), EC 3.5.4.26
   2,5-Diamino-6-(ribosylamino)-4-(3H)-pyrimidinone 5-phosphate + H2O + H+ → 5-Amino-6-(5-phosphoribosylamino)uracil + Ammonium  (cytoplasm)
   Genes: 1159035.3.1541_2_5.peg

7. 5-amino-6-(5-phosphoribosylamino)uracil reductase, EC 1.1.1.193
   5-Amino-6-(5-phosphoribosylamino)uracil + H+ + NADPH → 5-Amino-6-(5-phosphoribitylamino)uracil + NADP+  (cytoplasm)
   Genes: 1159035.3.1541_2_5.peg

8. Ferroxidase, EC 1.16.3.1
   4 Fe2+ + 4 H+ + O2 → 4 Fe3+ + 2 H2O  (cytoplasm)
   Genes: HMPREF1407_RS05440

9. GTP cyclohydrolase II, EC 3.5.4.25
   GTP + 3 H2O → 2,5-Diamino-6-hydroxy-4-(5-phosphoribosylamino)-pyrimidine + Formate + 2 H+ + Diphosphate  (cytoplasm)
   Genes: 1159035.3."131.peg or 1159035.3.134_6".peg

10. diaminohydroxyphosphoribosylaminopyrimidine deaminase, EC 3.5.4.26
   2,5-Diamino-6-hydroxy-4-(5-phosphoribosylamino)-pyrimidine + H2O + H+ → 5-Amino-6-(5-phosphoribosylamino)uracil + Ammonium  (cytoplasm)
   Genes: HMPREF1407_RS06315 and HMPREF1407_RS06315

11. GTP diphosphokinase, EC 2.7.6.5
   ATP + GTP → AMP + Guanosine 3-diphosphate 5-triphosphate + H+  (cytoplasm)
   Genes: HMPREF1407_RS00305

12. 5-Nucleotidase (dTMP), EC 3.1.3.35, 3.1.3.5, 3.1.3.89
   H2O + NMN → phosphate + N-Ribosylnicotinamide  (cytoplasm)
   Genes: WP_001944732.1

Genes: 1159035.3.1541_2_5.peg, 1159035.3.134_6.peg, HMPREF1407_RS06315, HMPREF1407_RS05440, 1159035.3.404_17_19.peg, 1159035.3."131.peg, 1159035.3.134_6".peg, HMPREF1407_RS00305, WP_001944732.1, 1159035.3.309_8.peg, 1159035.3.292_10.peg

Subsystem: Vitamin B2 metabolism